Lactobacillus paracasei subsp. tolerans Lpl14 (Tjmoutinho/Lactobacillus): Phenylalanine, tyrosine and tryptophan biosynthesis
Organism: Lacticaseibacillus paracasei subsp. tolerans Lpl14
7 reactions and 9 genes.
The model file names no subsystems; reactions are grouped by the subsystem or pathway that their identifiers have in BiGG, VMH, KEGG or MetaCyc, so a group may be only a fragment of its pathway.

- NADP + Shikimate ⇌ NADPH + H+ + 3-Dehydroshikimate in the cytosol. Shikimate:NADP+ 3-oxidoreductase (EC 1.1.1.25, 1.1.1.282), encoded by 1256229_._3_._peg_._531 or 1256229_._3_._peg_._533.
- Oxaloacetate + Pretyrosine ⇌ L-Aspartate + Prephenate in the cytosol. L-arogenate:2-oxoglutarate aminotransferase (EC 2.6.1.57, 2.6.1.78), encoded by 1256229_._3_._peg_._2655 or 1256229_._3_._peg_._817.
- Anthranilate + PRPP → PPi + H+ + N-5-phosphoribosyl-anthranilate in the cytosol. N-(5-Phospho-D-ribosyl)anthranilate:pyrophosphate phosphoribosyl-transferase (EC 2.4.2.18), encoded by 1256229_._3_._peg_._229.
- N-5-phosphoribosyl-anthranilate ⇌ 1-(2-carboxyphenylamino)-1-deoxyribulose 5-phosphate in the cytosol. N-(5-Phospho-beta-D-ribosyl)anthranilate ketol-isomerase (EC 5.3.1.24), encoded by 1256229_._3_._peg_._231.
- H+ + 1-(2-carboxyphenylamino)-1-deoxyribulose 5-phosphate → H2O + CO2 + Indoleglycerol phosphate in the cytosol. 1-(2-Carboxyphenylamino)-1-deoxy-D-ribulose-5-phosphate carboxy-lyase(cyclizing) (EC 4.1.1.48), encoded by 1256229_._3_._peg_._230.
- Indoleglycerol phosphate ⇌ Glyceraldehyde3-phosphate + indol in the cytosol. (1S,2R)-1-C-(indol-3-yl)glycerol 3-phosphate D-glyceraldehyde-3-phosphate-lyase (EC 4.1.2.8, 4.2.1.20), encoded by 1256229_._3_._peg_._232 and 1256229_._3_._peg_._233.
- L-Serine + indol → H2O + L-Tryptophan in the cytosol. L-serine hydro-lyase (adding indole; L-tryptophan-forming) (EC 4.2.1.122, 4.2.1.20), encoded by 1256229_._3_._peg_._232 and 1256229_._3_._peg_._233.

Genes: 1256229_._3_._peg_._232, 1256229_._3_._peg_._233, 1256229_._3_._peg_._531, 1256229_._3_._peg_._533, 1256229_._3_._peg_._2655, 1256229_._3_._peg_._817, 1256229_._3_._peg_._231, 1256229_._3_._peg_._229, 1256229_._3_._peg_._230